The modle of strain K12 (y1zh2/the-GEM-of-Kosakonia): Fatty Acid Degradation
Organism: an organism or community that the file does not name
4 reactions and 3 genes.
The model file names no subsystems; reactions are grouped by the subsystem or pathway that their identifiers have in BiGG, VMH, KEGG or MetaCyc, so a group may be only a fragment of its pathway.

1. Acyl-CoA dehydrogenase (hexanoyl-CoA) (ACOAD2), EC 1.3.1.44
   H+ + Trans-Hex-2-enoyl-CoA + NADH => Hexanoyl-CoA (n-C6:0CoA) + NAD+  (cytosol)
   Genes: orf03426

2. Acyl-CoA dehydrogenase (octanoyl-CoA) (ACOAD3), EC 1.3.99.3
   NAD+ + Octanoyl-CoA (n-C8:0CoA) => H+ + NADH + Trans-Oct-2-enoyl-CoA  (cytosol)
   Genes: orf03426

3. Fatty acid  CoA ligase  tetradecanoate (FACOAL140)
   ATP + CoA + Tetradecanoate (n-C14:0) => AMP + Diphosphate + Tetradecanoyl-CoA (n-C14:0CoA)  (cytosol)
   Genes: orf00650 or orf01707

4. Acyl-CoA dehydrogenase (tetradecanoyl-CoA) (ACOAD6), EC 1.3.99.3
   NAD+ + Tetradecanoyl-CoA (n-C14:0CoA) <=> H+ + NADH + Trans-Tetradec-2-enoyl-CoA  (cytosol)
   Genes: orf03426